Organism: Burkholderia cepacia GG4
Category: Metabolite Pathway / Metabolic
Propagated by homology from SMP0000854

## Summary
Beta-D-glucuronosides, D-glucuronate and D-fructuronate can be used as a source of carbon for E.coli. They are imported into E.coli's periplasmic space by membrane-associated protein (UidC/gusC), and are further imported into cytoplasm by hydrogen symporter. Beta-glucuronides undergoes hydrolysis by beta-D-glucuronidase to form D-glucuronate. D-glucuronate is isomerized by D-glucuronate isomerase to form D-fructuronate. D-fructuronate is further reduced to D-mannonate by D-mannonate oxidoreductase. D-mannonate dehydratase dehydrated to yield 2-dehydro-3-deoxy-D-gluconate. At this point, a common enzyme, 2-keto-3-deoxygluconokinase, phosphorylates 2-dehydro-3-deoxy-D-gluconate to yield 2-dehydro-3-deoxy-D-gluconate-6-phosphate. This product is then process by KHG/KDPG aldolase which in turn produces D-Glyceraldehyde 3-phosphate and Pyruvic Acid which then go into their respective sub pathways: glycolysis and pyruvate dehydrogenase. The pathway can also start from 3 other points: a hydrogen ion symporter (gluconate/fructuronate transporter GntP) of D-fructuronate, a hydrogen ion symporter (Hexuronate transporter) of aldehydo-D-galacturonate that spontaneously turns into D-tagaturonate. This compound can also be obtained by the reaction of aldehydo-L-galactonate with a NAD dependent l-galactonate oxidoreductase resulting in the release of NADH, hydrogen ion. Tagaturonate then undergoes an NADH-dependent reduction to D-altronate through an altronate oxidoreductase. D-altronate undergoes dehydration to yield 2-dehydro-3-deoxy-D-gluconate, the third and last point where the reaction can start from a hydrogen symporter of a 2-dehydro-3-deoy-D-gluconate.

Pathway: Hexuronide and Hexuronate Degradation (SMP0429254)